A KEGG organism pathway
Organism: Sturnus vulgaris (common starling) (Eukaryotes > Animals > Birds > Passeriformes) (part 3 of 14)
Projected from a reference pathway through KEGG orthologs, so not all of it need apply to this organism.

Reaction sequence 17
5) New starting compound: (6Z,9Z,12Z,15Z,18Z)-Tetracosapentaenoyl-CoA => (2E,6Z,9Z,12Z,15Z,18Z)-Tetracosahexaenoyl-CoA. (6Z,9Z,12Z,15Z,18Z)-Tetracosapentaenoyl-CoA + Oxygen <=> (2E,6Z,9Z,12Z,15Z,18Z)-Tetracosahexaenoyl-CoA + Hydrogen peroxide (R07950, EC 1.3.3.6). Catalysed by acyl-CoA oxidase: ACOX1, ACOX3.
6) (2E,6Z,9Z,12Z,15Z,18Z)-Tetracosahexaenoyl-CoA => (3R,6Z,9Z,12Z,15Z,18Z)-3-Hydroxytetracosapentaenoyl-CoA. (3R,6Z,9Z,12Z,15Z,18Z)-3-Hydroxytetracosapentaenoyl-CoA <=> (2E,6Z,9Z,12Z,15Z,18Z)-Tetracosahexaenoyl-CoA + H2O (R07951, EC 4.2.1.119). Catalysed by (3R)-3-hydroxyacyl-CoA dehydrogenase / 3a,7a,12a-trihydroxy-5b-cholest-24-enoyl-CoA hydratase / enoyl-CoA hydratase 2: HSD17B4.
7) (3R,6Z,9Z,12Z,15Z,18Z)-3-Hydroxytetracosapentaenoyl-CoA => (6Z,9Z,12Z,15Z,18Z)-3-Oxotetracosapentaenoyl-CoA. (3R,6Z,9Z,12Z,15Z,18Z)-3-Hydroxytetracosapentaenoyl-CoA + NAD+ <=> (6Z,9Z,12Z,15Z,18Z)-3-Oxotetracosapentaenoyl-CoA + NADH + H+ (R07952, EC 1.1.1.-). Catalysed by (3R)-3-hydroxyacyl-CoA dehydrogenase / 3a,7a,12a-trihydroxy-5b-cholest-24-enoyl-CoA hydratase / enoyl-CoA hydratase 2: HSD17B4.
8) (6Z,9Z,12Z,15Z,18Z)-3-Oxotetracosapentaenoyl-CoA => (4Z,7Z,10Z,13Z,16Z)-Docosapentaenoyl-CoA. (4Z,7Z,10Z,13Z,16Z)-Docosapentaenoyl-CoA + Acetyl-CoA <=> CoA + (6Z,9Z,12Z,15Z,18Z)-3-Oxotetracosapentaenoyl-CoA (R07953, EC 2.3.1.16, 2.3.1.176). Catalysed by acetyl-CoA acyltransferase 1: ACAA1; sterol carrier protein 2: SCP2.

Reaction sequence 18
1) Glycine <=> 5-Aminolevulinate. Succinyl-CoA + Glycine <=> 5-Aminolevulinate + CoA + CO2 (R00830, EC 2.3.1.37). Catalysed by 5-aminolevulinate synthase: ALAS1 (106849192).
2) 5-Aminolevulinate <=> Porphobilinogen. 2 5-Aminolevulinate <=> Porphobilinogen + 2 H2O (R00036, EC 4.2.1.24). Catalysed by porphobilinogen synthase: ALAD (106855953).
3) Porphobilinogen <=> Hydroxymethylbilane. 4 Porphobilinogen + H2O <=> Hydroxymethylbilane + 4 Ammonia (R00084, EC 2.5.1.61). Catalysed by hydroxymethylbilane synthase: HMBS (106863953).
4) Hydroxymethylbilane <=> Uroporphyrinogen III. Hydroxymethylbilane <=> Uroporphyrinogen III + H2O (R03165, EC 4.2.1.75). Catalysed by uroporphyrinogen-III synthase: UROS (106855175).
5) Uroporphyrinogen III <=> Coproporphyrinogen III. Uroporphyrinogen III <=> Coproporphyrinogen III + 4 CO2 (R03197, EC 4.1.1.37). Catalysed by uroporphyrinogen decarboxylase: UROD (106850622).
6) Coproporphyrinogen III <=> Protoporphyrinogen IX. Coproporphyrinogen III + Oxygen <=> Protoporphyrinogen IX + 2 CO2 + 2 H2O (R03220, EC 1.3.3.3). Catalysed by coproporphyrinogen III oxidase: CPOX (106854577).
7) Protoporphyrinogen IX <=> Protoporphyrin. Protoporphyrinogen IX + 3 Oxygen <=> Protoporphyrin + 3 Hydrogen peroxide (R03222, EC 1.3.3.4). Catalysed by protoporphyrinogen/coproporphyrinogen III oxidase: PPOX (106862368).
8) Protoporphyrin <=> Heme. Protoporphyrin + Fe2+ <=> Heme + 2 H+ (R00310, EC 4.98.1.1). Catalysed by protoporphyrin/coproporphyrin ferrochelatase: FECH (106863656).

Reaction sequence 19
1) (25S)-3alpha,7alpha,12alpha-Trihydroxy-5beta-cholestan-26-oyl-CoA <=> (24E)-3alpha,7alpha,12alpha-Trihydroxy-5beta-cholest-24-enoyl-CoA. (25S)-3alpha,7alpha,12alpha-Trihydroxy-5beta-cholestan-26-oyl-CoA + Acceptor <=> (24E)-3alpha,7alpha,12alpha-Trihydroxy-5beta-cholest-24-enoyl-CoA + Reduced acceptor (R08735, EC 1.17.99.3). Catalysed by 3alpha,7alpha,12alpha-trihydroxy-5beta-cholestanoyl-CoA 24-hydroxylase: ACOX2 (106851091).
2) (24E)-3alpha,7alpha,12alpha-Trihydroxy-5beta-cholest-24-enoyl-CoA <=> (24R,25R)-3alpha,7alpha,12alpha,24-Tetrahydroxy-5beta-cholestanoyl-CoA. (24R,25R)-3alpha,7alpha,12alpha,24-Tetrahydroxy-5beta-cholestanoyl-CoA <=> (24E)-3alpha,7alpha,12alpha-Trihydroxy-5beta-cholest-24-enoyl-CoA + H2O (R04813, EC 4.2.1.107). Catalysed by (3R)-3-hydroxyacyl-CoA dehydrogenase / 3a,7a,12a-trihydroxy-5b-cholest-24-enoyl-CoA hydratase / enoyl-CoA hydratase 2: HSD17B4.
3) (24R,25R)-3alpha,7alpha,12alpha,24-Tetrahydroxy-5beta-cholestanoyl-CoA <=> 3alpha,7alpha,12alpha-Trihydroxy-5beta-24-oxocholestanoyl-CoA. (24R,25R)-3alpha,7alpha,12alpha,24-Tetrahydroxy-5beta-cholestanoyl-CoA + NAD+ <=> 3alpha,7alpha,12alpha-Trihydroxy-5beta-24-oxocholestanoyl-CoA + NADH + H+ (R04812, EC 1.1.1.-). Catalysed by (3R)-3-hydroxyacyl-CoA dehydrogenase / 3a,7a,12a-trihydroxy-5b-cholest-24-enoyl-CoA hydratase / enoyl-CoA hydratase 2: HSD17B4.
4) 3alpha,7alpha,12alpha-Trihydroxy-5beta-24-oxocholestanoyl-CoA <=> Choloyl-CoA. Propanoyl-CoA + Choloyl-CoA <=> CoA + 3alpha,7alpha,12alpha-Trihydroxy-5beta-24-oxocholestanoyl-CoA (R03719, EC 2.3.1.176). Catalysed by sterol carrier protein 2: SCP2.
5) New starting compound: (25S)-3alpha,7alpha-Dihydroxy-5beta-cholestanoyl-CoA <=> (24E)-3alpha,7alpha-Dihydroxy-5beta-cholest-24-enoyl-CoA. (25S)-3alpha,7alpha-Dihydroxy-5beta-cholestanoyl-CoA + Acceptor <=> (24E)-3alpha,7alpha-Dihydroxy-5beta-cholest-24-enoyl-CoA + Reduced acceptor (R08740, EC 1.17.99.3). Catalysed by 3alpha,7alpha,12alpha-trihydroxy-5beta-cholestanoyl-CoA 24-hydroxylase: ACOX2.
6) (24E)-3alpha,7alpha-Dihydroxy-5beta-cholest-24-enoyl-CoA <=> (24R,25R)-3alpha,7alpha,24-Trihydroxy-5beta-cholestanoyl-CoA. (24E)-3alpha,7alpha-Dihydroxy-5beta-cholest-24-enoyl-CoA + H2O <=> (24R,25R)-3alpha,7alpha,24-Trihydroxy-5beta-cholestanoyl-CoA (R04809, EC 4.2.1.107). Catalysed by (3R)-3-hydroxyacyl-CoA dehydrogenase / 3a,7a,12a-trihydroxy-5b-cholest-24-enoyl-CoA hydratase / enoyl-CoA hydratase 2: HSD17B4.
7) (24R,25R)-3alpha,7alpha,24-Trihydroxy-5beta-cholestanoyl-CoA <=> 3alpha,7alpha-Dihydroxy-5beta-24-oxocholestanoyl-CoA. (24R,25R)-3alpha,7alpha,24-Trihydroxy-5beta-cholestanoyl-CoA + NAD+ <=> 3alpha,7alpha-Dihydroxy-5beta-24-oxocholestanoyl-CoA + NADH + H+ (R04810, EC 1.1.1.-). Catalysed by (3R)-3-hydroxyacyl-CoA dehydrogenase / 3a,7a,12a-trihydroxy-5b-cholest-24-enoyl-CoA hydratase / enoyl-CoA hydratase 2: HSD17B4.
8) 3alpha,7alpha-Dihydroxy-5beta-24-oxocholestanoyl-CoA <=> Chenodeoxycholoyl-CoA. Propanoyl-CoA + Chenodeoxycholoyl-CoA <=> CoA + 3alpha,7alpha-Dihydroxy-5beta-24-oxocholestanoyl-CoA (R04811, EC 2.3.1.176). Catalysed by sterol carrier protein 2: SCP2.

Reaction sequence 20 (genes listed for only part of it)
1) 4-Hydroxybenzoate + all-trans-Polyprenyl diphosphate <=> 4-Hydroxy-3-polyprenylbenzoate. all-trans-Polyprenyl diphosphate + 4-Hydroxybenzoate <=> 4-Hydroxy-3-polyprenylbenzoate + Diphosphate (R05000, EC 2.5.1.39). Catalysed by 4-hydroxybenzoate polyprenyltransferase: COQ2 (106854817).
2) 4-Hydroxy-3-polyprenylbenzoate <=> 3,4-Dihydroxy-5-polyprenylbenzoate. 4-Hydroxy-3-polyprenylbenzoate + 2 Reduced [2Fe-2S] ferredoxin + Oxygen + 2 H+ <=> 3,4-Dihydroxy-5-polyprenylbenzoate + 2 Oxidized [2Fe-2S] ferredoxin + H2O (R08770, EC 1.14.15.45). Catalysed by 4-hydroxy-3-polyprenylbenzoate 5-hydroxylase / 2-methoxy-6-polyprenylphenol 4-hydroxylase: COQ6 (106861881).
3) 3,4-Dihydroxy-5-polyprenylbenzoate <=> 3-Methoxy-4-hydroxy-5-polyprenylbenzoate. 3,4-Dihydroxy-5-polyprenylbenzoate + S-Adenosyl-L-methionine <=> 3-Methoxy-4-hydroxy-5-polyprenylbenzoate + S-Adenosyl-L-homocysteine (R08771, EC 2.1.1.114). Catalysed by polyprenyldihydroxybenzoate methyltransferase / 3-demethylubiquinol 3-O-methyltransferase: COQ3 (106857520).
4) 3-Methoxy-4-hydroxy-5-polyprenylbenzoate <=> 2-Polyprenyl-6-methoxyphenol. 3-Methoxy-4-hydroxy-5-polyprenylbenzoate <=> 2-Polyprenyl-6-methoxyphenol + CO2 (R08772, EC 4.1.1.130). Catalysed by 4-hydroxy-3-methoxy-5-polyprenylbenzoate decarboxylase: COQ4 (106851380).
5) 2-Polyprenyl-6-methoxyphenol <=> 2-Methoxy-6-all-trans-polyprenyl-1,4-benzoquinol. 2-Polyprenyl-6-methoxyphenol + 2 Reduced [2Fe-2S] ferredoxin + Oxygen + 2 H+ <=> 2-Methoxy-6-all-trans-polyprenyl-1,4-benzoquinol + 2 Oxidized [2Fe-2S] ferredoxin + H2O (R13426, EC 1.14.15.46). Catalysed by 4-hydroxy-3-polyprenylbenzoate 5-hydroxylase / 2-methoxy-6-polyprenylphenol 4-hydroxylase: COQ6.
6) 2-Methoxy-6-all-trans-polyprenyl-1,4-benzoquinol <=> 5-Methoxy-2-methyl-3-(all-trans-polyprenyl)benzene-1,4-diol. S-Adenosyl-L-methionine + 2-Methoxy-6-all-trans-polyprenyl-1,4-benzoquinol <=> S-Adenosyl-L-homocysteine + 5-Methoxy-2-methyl-3-(all-trans-polyprenyl)benzene-1,4-diol (R09737, EC 2.1.1.201). Catalysed by 2-methoxy-6-polyprenyl-1,4-benzoquinol methylase: COQ5 (106864901).
7) 5-Methoxy-2-methyl-3-(all-trans-polyprenyl)benzene-1,4-diol => 2-Polyprenyl-3-methyl-6-methoxy-1,4-benzoquinone. Reaction R13456. No gene is listed for this step.
8) 2-Polyprenyl-3-methyl-6-methoxy-1,4-benzoquinone <=> 2-Polyprenyl-3-methyl-5-hydroxy-6-methoxy-1,4-benzoquinone. 2-Polyprenyl-3-methyl-6-methoxy-1,4-benzoquinone + NADH + Oxygen <=> 2-Polyprenyl-3-methyl-5-hydroxy-6-methoxy-1,4-benzoquinone + NAD+ + H2O (R13408, EC 1.14.13.253). Catalysed by 3-demethoxyubiquinone 3-hydroxylase (NADH): COQ7 (106848739).
9) 2-Polyprenyl-3-methyl-5-hydroxy-6-methoxy-1,4-benzoquinone <=> Ubiquinone. 2-Polyprenyl-3-methyl-5-hydroxy-6-methoxy-1,4-benzoquinone + S-Adenosyl-L-methionine <=> Ubiquinone + S-Adenosyl-L-homocysteine (R08781, EC 2.1.1.64). Catalysed by polyprenyldihydroxybenzoate methyltransferase / 3-demethylubiquinol 3-O-methyltransferase: COQ3.

Reaction sequence 21
1) D-Glucose 1-phosphate <=> UDP-glucose. UTP + D-Glucose 1-phosphate <=> Diphosphate + UDP-glucose (R00289, EC 2.7.7.9). Catalysed by UTP--glucose-1-phosphate uridylyltransferase: UGP2 (106861662).
2) UDP-glucose <=> UDP-glucuronate. Reaction R00286 (UGDH), as in step 1 of reaction sequence 12.
3) UDP-glucuronate <=> beta-D-Glucuronoside. Reaction R01383 (106861490, 106862846, 106863626, 106863627), as in step 2 of reaction sequence 12.
4) beta-D-Glucuronoside <=> D-Glucuronate. Reaction R01478 (GUSB, KL), as in step 3 of reaction sequence 12.
5) D-Glucuronate <=> L-Gulonate. Reaction R01481 (AKR1A1), as in step 4 of reaction sequence 12.
6) L-Gulonate <=> L-Gulono-1,4-lactone. L-Gulono-1,4-lactone + H2O <=> L-Gulonate (R02933, EC 3.1.1.17). Catalysed by gluconolactonase: 106863006, 106863017.
7) L-Gulono-1,4-lactone => Ascorbate. L-Gulono-1,4-lactone + Oxygen <=> L-xylo-Hexulonolactone + Hydrogen peroxide (R03184, EC 1.1.3.8). Catalysed by L-gulonolactone oxidase: 106860379. Then: Ascorbate <=> L-xylo-Hexulonolactone (R00647). Non-enzymatic. Alternatively: L-Gulono-1,4-lactone + Oxygen <=> Ascorbate + Hydrogen peroxide (R10053, EC 1.1.3.8). Catalysed by L-gulonolactone oxidase: 106860379.

Reaction sequence 22
1) L-Tryptophan <=> L-Formylkynurenine. L-Tryptophan + Oxygen <=> L-Formylkynurenine (R00678, EC 1.13.11.11, 1.13.11.52). Catalysed by tryptophan 2,3-dioxygenase: TDO2 (106857527); indoleamine 2,3-dioxygenase: IDO2 (106862070).
2) L-Formylkynurenine <=> L-Kynurenine. L-Formylkynurenine + H2O <=> Formate + L-Kynurenine (R01959, EC 3.5.1.9). Catalysed by arylformamidase: AFMID (106859954).
3) L-Kynurenine <=> 3-Hydroxy-L-kynurenine. L-Kynurenine + Oxygen + NADPH + H+ <=> 3-Hydroxy-L-kynurenine + NADP+ + H2O (R01960, EC 1.14.13.9). Catalysed by kynurenine 3-monooxygenase: KMO (106862601).
4) 3-Hydroxy-L-kynurenine <=> 3-Hydroxyanthranilate. 3-Hydroxy-L-kynurenine + H2O <=> 3-Hydroxyanthranilate + L-Alanine (R02668, EC 3.7.1.3). Catalysed by kynureninase: KYNU (106849894).
5) 3-Hydroxyanthranilate <=> 2-Amino-3-carboxymuconate semialdehyde. 3-Hydroxyanthranilate + Oxygen <=> 2-Amino-3-carboxymuconate semialdehyde (R02665, EC 1.13.11.6). Catalysed by 3-hydroxyanthranilate 3,4-dioxygenase: HAAO (106857225).
6) 2-Amino-3-carboxymuconate semialdehyde <=> 2-Aminomuconate semialdehyde. 2-Amino-3-carboxymuconate semialdehyde <=> 2-Aminomuconate semialdehyde + CO2 (R04323, EC 4.1.1.45). Catalysed by aminocarboxymuconate-semialdehyde decarboxylase: ACMSD (106849910).
7) 2-Aminomuconate semialdehyde <=> 2-Aminomuconate. 2-Aminomuconate semialdehyde + NAD+ + H2O <=> 2-Aminomuconate + H+ + NADH (R03889, EC 1.2.1.32). Catalysed by aminomuconate-semialdehyde dehydrogenase: ALDH8A1 (106851888).

Reaction sequence 23
1) Acetyl-CoA <=> Acetoacetyl-CoA. Reaction R00238 (ACAT2, ACAT1, ACAA2, HADHB, ACAA1), as in step 28 of reaction sequence 2.
2) Acetoacetyl-CoA + Acetyl-CoA <=> (S)-3-Hydroxy-3-methylglutaryl-CoA. (S)-3-Hydroxy-3-methylglutaryl-CoA + CoA <=> Acetyl-CoA + H2O + Acetoacetyl-CoA (R01978, EC 2.3.3.10). Catalysed by hydroxymethylglutaryl-CoA synthase: HMGCS2 (106852305), HMGCS1 (106857909).
3) (S)-3-Hydroxy-3-methylglutaryl-CoA <=> (R)-Mevalonate. (R)-Mevalonate + CoA + 2 NADP+ <=> (S)-3-Hydroxy-3-methylglutaryl-CoA + 2 NADPH + 2 H+ (R02082, EC 1.1.1.34). Catalysed by hydroxymethylglutaryl-CoA reductase (NADPH): HMGCR (106859685).
4) (R)-Mevalonate <=> (R)-5-Phosphomevalonate. ATP + (R)-Mevalonate <=> ADP + (R)-5-Phosphomevalonate (R02245, EC 2.7.1.36). Catalysed by mevalonate kinase: MVK (106852415).
5) (R)-5-Phosphomevalonate <=> (R)-5-Diphosphomevalonate. ATP + (R)-5-Phosphomevalonate <=> ADP + (R)-5-Diphosphomevalonate (R03245, EC 2.7.4.2). Catalysed by phosphomevalonate kinase: PMVK (106863392).
6) (R)-5-Diphosphomevalonate <=> Isopentenyl diphosphate. ATP + (R)-5-Diphosphomevalonate <=> ADP + Orthophosphate + Isopentenyl diphosphate + CO2 (R01121, EC 4.1.1.33). Catalysed by diphosphomevalonate decarboxylase: MVD (106852037).
7) Isopentenyl diphosphate <=> Dimethylallyl diphosphate (R01123, EC 5.3.3.2). Catalysed by isopentenyl-diphosphate Delta-isomerase: IDI1 (106850723).

Reaction sequence 24
1) Cholesterol <=> 20alpha-Hydroxycholesterol. Cholesterol + Oxygen + 2 H+ + 2 Reduced adrenal ferredoxin <=> 20alpha-Hydroxycholesterol + H2O + 2 Oxidized adrenal ferredoxin (R01454, EC 1.14.15.6). Catalysed by cholesterol monooxygenase (side-chain-cleaving): CYP11A1 (106861058).
2) 20alpha-Hydroxycholesterol <=> 20alpha,22beta-Dihydroxycholesterol. 20alpha-Hydroxycholesterol + Oxygen + 2 Reduced adrenal ferredoxin + 2 H+ <=> 20alpha,22beta-Dihydroxycholesterol + H2O + 2 Oxidized adrenal ferredoxin (R04854, EC 1.14.15.6). Catalysed by cholesterol monooxygenase (side-chain-cleaving): CYP11A1.
3) From the substrate of step 1: Cholesterol <=> 22(R)-Hydroxycholesterol. Cholesterol + Oxygen + 2 Reduced adrenal ferredoxin + 2 H+ <=> 22(R)-Hydroxycholesterol + H2O + 2 Oxidized adrenal ferredoxin (R02723, EC 1.14.15.6). Catalysed by cholesterol monooxygenase (side-chain-cleaving): CYP11A1.
4) 22(R)-Hydroxycholesterol <=> 20alpha,22beta-Dihydroxycholesterol. 22(R)-Hydroxycholesterol + Oxygen + 2 Reduced adrenal ferredoxin + 2 H+ <=> 20alpha,22beta-Dihydroxycholesterol + H2O + 2 Oxidized adrenal ferredoxin (R04855, EC 1.14.15.6). Catalysed by cholesterol monooxygenase (side-chain-cleaving): CYP11A1.
5) 20alpha,22beta-Dihydroxycholesterol <=> Pregnenolone. 20alpha,22beta-Dihydroxycholesterol + Oxygen + 2 Reduced adrenal ferredoxin + 2 H+ <=> 4-Methylpentanal + Pregnenolone + 2 H2O + 2 Oxidized adrenal ferredoxin (R03933, EC 1.14.15.6). Catalysed by cholesterol monooxygenase (side-chain-cleaving): CYP11A1.
6) Pregnenolone <=> Progesterone. Pregnenolone + NAD+ <=> Progesterone + NADH + H+ (R02216, EC 1.1.1.145, 5.3.3.1). Catalysed by 3beta-hydroxy-Delta5-steroid dehydrogenase / steroid Delta-isomerase: 106857875.

Reaction sequence 25
1) Pregnenolone <=> 17alpha-Hydroxypregnenolone. Pregnenolone + [Reduced NADPH---hemoprotein reductase] + Oxygen <=> 17alpha-Hydroxypregnenolone + [Oxidized NADPH---hemoprotein reductase] + H2O (R03783, EC 1.14.14.19). Catalysed by steroid 17alpha-monooxygenase / 17alpha-hydroxyprogesterone deacetylase: CYP17A1 (106857584).
2) 17alpha-Hydroxypregnenolone <=> Dehydroepiandrosterone. 17alpha-Hydroxypregnenolone + [Reduced NADPH---hemoprotein reductase] + Oxygen <=> Dehydroepiandrosterone + Acetate + [Oxidized NADPH---hemoprotein reductase] + H2O (R08517, EC 1.14.14.32). Catalysed by steroid 17alpha-monooxygenase / 17alpha-hydroxyprogesterone deacetylase: CYP17A1.
3) Dehydroepiandrosterone <=> Androstenedione. Dehydroepiandrosterone + NAD+ <=> Androstenedione + NADH + H+ (R01837, EC 1.1.1.145, 5.3.3.1). Catalysed by 3beta-hydroxy-Delta5-steroid dehydrogenase / steroid Delta-isomerase: 106857875.
4) Androstenedione <=> 19-Hydroxyandrost-4-ene-3,17-dione. Androstenedione + [Reduced NADPH---hemoprotein reductase] + Oxygen <=> 19-Hydroxyandrost-4-ene-3,17-dione + [Oxidized NADPH---hemoprotein reductase] + H2O (R01840, EC 1.14.14.14). Catalysed by aromatase: CYP19A1 (106851780).
5) 19-Hydroxyandrost-4-ene-3,17-dione <=> 19-Oxoandrost-4-ene-3,17-dione. 19-Hydroxyandrost-4-ene-3,17-dione + [Reduced NADPH---hemoprotein reductase] + Oxygen <=> 19-Oxoandrost-4-ene-3,17-dione + [Oxidized NADPH---hemoprotein reductase] + 2 H2O (R04759, EC 1.14.14.14). Catalysed by aromatase: CYP19A1.
6) 19-Oxoandrost-4-ene-3,17-dione <=> Estrone. 19-Oxoandrost-4-ene-3,17-dione + Oxygen + [Reduced NADPH---hemoprotein reductase] <=> Estrone + Formate + [Oxidized NADPH---hemoprotein reductase] + H2O (R02351, EC 1.14.14.14). Catalysed by aromatase: CYP19A1.

Reaction sequence 26
1) Uracil <=> 5,6-Dihydrouracil. 5,6-Dihydrouracil + NADP+ <=> Uracil + NADPH + H+ (R00978, EC 1.3.1.2). Catalysed by dihydropyrimidine dehydrogenase (NADP+): DPYD (106858246).
2) 5,6-Dihydrouracil <=> 3-Ureidopropionate. 5,6-Dihydrouracil + H2O <=> 3-Ureidopropionate (R02269, EC 3.5.2.2). Catalysed by dihydropyrimidinase: DPYS (106855043).
3) 3-Ureidopropionate <=> beta-Alanine. 3-Ureidopropionate + H2O <=> beta-Alanine + CO2 + Ammonia (R00905, EC 3.5.1.6). Catalysed by beta-ureidopropionase: UPB1 (106864935).
4) New starting compound: Thymine <=> (R)-5,6-Dihydrothymine. (R)-5,6-Dihydrothymine + NADP+ <=> Thymine + NADPH + H+ (R01415, EC 1.3.1.2). Catalysed by dihydropyrimidine dehydrogenase (NADP+): DPYD.
5) (R)-5,6-Dihydrothymine <=> (R)-3-Ureidoisobutyrate. (R)-5,6-Dihydrothymine + H2O <=> (R)-3-Ureidoisobutyrate (R03055, EC 3.5.2.2). Catalysed by dihydropyrimidinase: DPYS.
6) (R)-3-Ureidoisobutyrate <=> (R)-3-Amino-2-methylpropanoate. (R)-3-Ureidoisobutyrate + H2O <=> (R)-3-Amino-2-methylpropanoate + CO2 + Ammonia (R04666, EC 3.5.1.6). Catalysed by beta-ureidopropionase: UPB1.

Reaction sequence 27
1) L-Tyrosine <=> 3-(4-Hydroxyphenyl)pyruvate. L-Tyrosine + 2-Oxoglutarate <=> 3-(4-Hydroxyphenyl)pyruvate + L-Glutamate (R00734, EC 2.6.1.1, 2.6.1.5). Catalysed by tyrosine aminotransferase: TAT; aspartate aminotransferase, cytoplasmic: GOT1 (106859010); aspartate aminotransferase, mitochondrial: GOT2 (106855802). Alternatively: L-Tyrosine + H2O + Oxygen <=> 3-(4-Hydroxyphenyl)pyruvate + Ammonia + Hydrogen peroxide (R00729, EC 1.4.3.2). Catalysed by L-amino-acid oxidase: IL4I1 (106864064).
2) 3-(4-Hydroxyphenyl)pyruvate <=> Homogentisate. 3-(4-Hydroxyphenyl)pyruvate + Oxygen <=> Homogentisate + CO2 (R02521, EC 1.13.11.27). Catalysed by 4-hydroxyphenylpyruvate dioxygenase: HPD (106852451).
3) Homogentisate <=> 4-Maleylacetoacetate. Homogentisate + Oxygen <=> 4-Maleylacetoacetate (R02519, EC 1.13.11.5). Catalysed by homogentisate 1,2-dioxygenase: HGD (106860833).
4) 4-Maleylacetoacetate <=> 4-Fumarylacetoacetate (R03181, EC 5.2.1.2). Catalysed by maleylacetoacetate isomerase: GSTZ1 (106849295).
5) 4-Fumarylacetoacetate <=> Acetoacetate + Fumarate. Acetoacetate + Fumarate <=> 4-Fumarylacetoacetate + H2O (R01364, EC 3.7.1.2). Catalysed by fumarylacetoacetase: FAH (106859231).

Reaction sequence 28
1) GTP <=> Formamidopyrimidine nucleoside triphosphate. GTP + H2O <=> Formamidopyrimidine nucleoside triphosphate (R00428, EC 3.5.4.16). Catalysed by GTP cyclohydrolase IA: GCH1 (106850256).
2) Formamidopyrimidine nucleoside triphosphate <=> 2,5-Diaminopyrimidine nucleoside triphosphate. Formamidopyrimidine nucleoside triphosphate + H2O <=> 2,5-Diaminopyrimidine nucleoside triphosphate + Formate (R05046, EC 3.5.4.16). Catalysed by GTP cyclohydrolase IA: GCH1.
3) 2,5-Diaminopyrimidine nucleoside triphosphate <=> 2,5-Diamino-6-(5'-triphosphoryl-3',4'-trihydroxy-2'-oxopentyl)-amino-4-oxopyrimidine (R05048, EC 3.5.4.16). Catalysed by GTP cyclohydrolase IA: GCH1.
4) 2,5-Diamino-6-(5'-triphosphoryl-3',4'-trihydroxy-2'-oxopentyl)-amino-4-oxopyrimidine <=> 7,8-Dihydroneopterin 3'-triphosphate. 7,8-Dihydroneopterin 3'-triphosphate + H2O <=> 2,5-Diamino-6-(5'-triphosphoryl-3',4'-trihydroxy-2'-oxopentyl)-amino-4-oxopyrimidine (R04639, EC 3.5.4.16). Catalysed by GTP cyclohydrolase IA: GCH1.
5) 7,8-Dihydroneopterin 3'-triphosphate <=> 6-Pyruvoyltetrahydropterin. 7,8-Dihydroneopterin 3'-triphosphate <=> 6-Pyruvoyltetrahydropterin + Triphosphate (R04286, EC 4.2.3.12). Catalysed by 6-pyruvoyltetrahydropterin/6-carboxytetrahydropterin synthase: PTS (106858171).
6) 6-Pyruvoyltetrahydropterin <=> Tetrahydrobiopterin. Tetrahydrobiopterin + 2 NADP+ <=> 6-Pyruvoyltetrahydropterin + 2 NADPH + 2 H+ (R08208, EC 1.1.1.153). Catalysed by sepiapterin reductase: SPR (106861232).

Reaction sequence 29
1) UDP <=> dUDP. Reaction R02018 (RRM1, RRM2B, RRM2), as in step 7 of reaction sequence 15.
2) dUDP <=> dUTP. Reaction R02331 (NME2, 106854320, NME7, NME3, 106860623, NME6, AK9), as in step 8 of reaction sequence 15.
3) dUTP <=> dUMP. dUTP + H2O <=> dUMP + Diphosphate (R02100, EC 3.6.1.23). Catalysed by dUTP diphosphatase: DUT (106851820).
4) dUMP <=> dTMP. dUMP + 5,10-Methylenetetrahydrofolate <=> Dihydrofolate + dTMP (R02101, EC 2.1.1.45). Catalysed by thymidylate synthase: TYMS (106850189).
5) dTMP <=> dTDP. ATP + dTMP <=> ADP + dTDP (R02094, EC 2.7.4.9). Catalysed by dTMP kinase: DTYMK (106849656).
6) dTDP <=> dTTP. ATP + dTDP <=> ADP + dTTP (R02093, EC 2.7.4.6). Catalysed by nucleoside-diphosphate kinase: NME2, 106854320, NME7, NME3, 106860623, NME6; adenylate/nucleoside-diphosphate kinase: AK9.

Reaction sequence 30
1) Pregnenolone <=> 17alpha-Hydroxypregnenolone. Reaction R03783 (CYP17A1), as in step 1 of reaction sequence 25.
2) 17alpha-Hydroxypregnenolone <=> Dehydroepiandrosterone. Reaction R08517 (CYP17A1), as in step 2 of reaction sequence 25.
3) Dehydroepiandrosterone <=> Androstenedione. Reaction R01837 (106857875), as in step 3 of reaction sequence 25.
4) Androstenedione <=> Testosterone. Testosterone + NAD+ <=> Androstenedione + NADH + H+ (R01836, EC 1.1.1.239). Catalysed by 17beta-estradiol 17-dehydrogenase / 3alpha(17beta)-hydroxysteroid dehydrogenase (NAD+): HSD17B2 (106852111). Alternatively: Testosterone + NADP+ <=> Androstenedione + NADPH + H+ (R01838, EC 1.1.1.64). Catalysed by testosterone 17beta-dehydrogenase (NADP+): HSD17B3 (106848868).
5) Testosterone <=> Dihydrotestosterone. Dihydrotestosterone + NADP+ <=> Testosterone + NADPH + H+ (R02497, EC 1.3.1.22). Catalysed by 3-oxo-5-alpha-steroid 4-dehydrogenase 1: SRD5A1 (106850772); 3-oxo-5-alpha-steroid 4-dehydrogenase 2: SRD5A2 (106861464); 3-oxo-5-alpha-steroid 4-dehydrogenase 3 / polyprenol reductase: SRD5A3 (106851453).

Reaction sequence 31
1) Ammonia <=> Carbamoyl phosphate. 2 ATP + Ammonia + CO2 + H2O <=> 2 ADP + Orthophosphate + Carbamoyl phosphate (R00149, EC 6.3.4.16). Catalysed by carbamoyl-phosphate synthase (ammonia): CPS1 (106856551).
2) Carbamoyl phosphate + L-Ornithine <=> L-Citrulline. Carbamoyl phosphate + L-Ornithine <=> Orthophosphate + L-Citrulline (R01398, EC 2.1.3.3). Catalysed by ornithine carbamoyltransferase: OTC (106853487).
3) L-Citrulline + L-Aspartate <=> N-(L-Arginino)succinate. ATP + L-Citrulline + L-Aspartate <=> AMP + Diphosphate + N-(L-Arginino)succinate (R01954, EC 6.3.4.5). Catalysed by argininosuccinate synthase: ASS1 (106851397).
4) N-(L-Arginino)succinate <=> L-Arginine + Fumarate. N-(L-Arginino)succinate <=> Fumarate + L-Arginine (R01086, EC 4.3.2.1). Catalysed by argininosuccinate lyase: ASL (106853356).
5) L-Arginine <=> L-Ornithine + Urea. L-Arginine + H2O <=> L-Ornithine + Urea (R00551, EC 3.5.3.1). Catalysed by arginase: ARG2 (106849051).

Reaction sequence 32
1) IMP <=> Xanthosine 5'-phosphate. IMP + NAD+ + H2O <=> Xanthosine 5'-phosphate + NADH + H+ (R01130, EC 1.1.1.205). Catalysed by IMP dehydrogenase: IMPDH2 (106851009).
2) Xanthosine 5'-phosphate <=> GMP. ATP + Xanthosine 5'-phosphate + Ammonia <=> AMP + Diphosphate + GMP (R01230, EC 6.3.5.2). Catalysed by GMP synthase (glutamine-hydrolysing): GMPS (106859091). Alternatively: ATP + Xanthosine 5'-phosphate + L-Glutamine + H2O <=> AMP + Diphosphate + GMP + L-Glutamate (R01231, EC 6.3.5.2). Catalysed by GMP synthase (glutamine-hydrolysing): GMPS.
3) GMP <=> GDP. ATP + GMP <=> ADP + GDP (R00332, EC 2.7.4.8). Catalysed by guanylate kinase: GUK1 (106851609).
4) GDP <=> GTP. ATP + GDP <=> ADP + GTP (R00330, EC 2.7.4.6). Catalysed by nucleoside-diphosphate kinase: NME2, 106854320, NME7, NME3, 106860623, NME6; adenylate/nucleoside-diphosphate kinase: AK9.

Reaction sequence 33
1) UMP <=> UDP. ATP + UMP <=> ADP + UDP (R00158, EC 2.7.4.14). Catalysed by UMP-CMP kinase: CMPK1 (106850580); UMP-CMP kinase 2, mitochondrial: CMPK2 (106857556).
2) UDP <=> UTP. ATP + UDP <=> ADP + UTP (R00156, EC 2.7.4.6). Catalysed by nucleoside-diphosphate kinase: NME2, 106854320, NME7, NME3, 106860623, NME6; adenylate/nucleoside-diphosphate kinase: AK9.
3) UTP <=> CTP. ATP + UTP + Ammonia <=> ADP + Orthophosphate + CTP (R00571, EC 6.3.4.2). Catalysed by CTP synthase: CTPS2 (106852891), CTPS1 (106856155). Alternatively: ATP + UTP + L-Glutamine + H2O <=> ADP + Orthophosphate + CTP + L-Glutamate (R00573, EC 6.3.4.2). Catalysed by CTP synthase: CTPS2, CTPS1.
4) CTP <=> CDP. ATP + CDP <=> ADP + CTP (R00570, EC 2.7.4.6). Catalysed by nucleoside-diphosphate kinase: NME2, 106854320, NME7, NME3, 106860623, NME6; adenylate/nucleoside-diphosphate kinase: AK9.

Reaction sequence 34
1) Tetrahydrofolate <=> 5,10-Methylenetetrahydrofolate. 5,10-Methylenetetrahydrofolate + Glycine + H2O <=> Tetrahydrofolate + L-Serine (R00945, EC 2.1.2.1). Catalysed by glycine hydroxymethyltransferase: SHMT1 (106850140), SHMT2 (106863178).
2) 5,10-Methylenetetrahydrofolate <=> 5,10-Methenyltetrahydrofolate. 5,10-Methylenetetrahydrofolate + NADP+ <=> 5,10-Methenyltetrahydrofolate + NADPH (R01220, EC 1.5.1.5). Catalysed by methylenetetrahydrofolate dehydrogenase (NADP+) / methenyltetrahydrofolate cyclohydrolase / formyltetrahydrofolate synthetase: MTHFD1 (106850203). Alternatively: 5,10-Methylenetetrahydrofolate + NAD+ <=> 5,10-Methenyltetrahydrofolate + NADH (R01218, EC 1.5.1.15). Catalysed by methylenetetrahydrofolate dehydrogenase(NAD+) / 5,10-methenyltetrahydrofolate cyclohydrolase: MTHFD2L (106858290), MTHFD2 (106862868).
3) 5,10-Methenyltetrahydrofolate <=> 10-Formyltetrahydrofolate. 5,10-Methenyltetrahydrofolate + H2O <=> 10-Formyltetrahydrofolate + H+ (R01655, EC 3.5.4.9). Catalysed by methylenetetrahydrofolate dehydrogenase (NADP+) / methenyltetrahydrofolate cyclohydrolase / formyltetrahydrofolate synthetase: MTHFD1; methylenetetrahydrofolate dehydrogenase(NAD+) / 5,10-methenyltetrahydrofolate cyclohydrolase: MTHFD2L, MTHFD2.
4) 10-Formyltetrahydrofolate <=> Tetrahydrofolate. Tetrahydrofolate + Formate + ATP <=> ADP + Orthophosphate + 10-Formyltetrahydrofolate (R00943, EC 6.3.4.3). Catalysed by methylenetetrahydrofolate dehydrogenase (NADP+) / methenyltetrahydrofolate cyclohydrolase / formyltetrahydrofolate synthetase: MTHFD1; monofunctional C1-tetrahydrofolate synthase, mitochondrial: MTHFD1L (106851872).

Reaction sequence 35
1) L-Tyrosine <=> 3,4-Dihydroxy-L-phenylalanine. L-Tyrosine + Oxygen <=> 3,4-Dihydroxy-L-phenylalanine + H2O (R00731, EC 1.14.18.1). Catalysed by tyrosinase: TYR (106853986). Alternatively: Tetrahydrobiopterin + L-Tyrosine + Oxygen <=> 3,4-Dihydroxy-L-phenylalanine + Dihydrobiopterin + H2O (R01815, EC 1.14.16.2). Catalysed by tyrosine 3-monooxygenase: 106853603, TH (106859792).
2) 3,4-Dihydroxy-L-phenylalanine <=> Dopamine. 3,4-Dihydroxy-L-phenylalanine <=> Dopamine + CO2 (R02080, EC 4.1.1.28). Catalysed by aromatic-L-amino-acid/L-tryptophan decarboxylase: DDC (106850739).
3) Dopamine <=> L-Noradrenaline. Dopamine + 2 Ascorbate + Oxygen <=> L-Noradrenaline + 2 Monodehydroascorbate + H2O (R02535, EC 1.14.17.1). Catalysed by dopamine beta-monooxygenase: DBH (106851290).
4) L-Noradrenaline <=> L-Adrenaline. S-Adenosyl-L-methionine + L-Noradrenaline <=> S-Adenosyl-L-homocysteine + L-Adrenaline (R02533, EC 2.1.1.28). Catalysed by phenylethanolamine N-methyltransferase: PNMT (106858600).

Reaction sequence 36
1) Pantothenate <=> D-4'-Phosphopantothenate. ATP + Pantothenate <=> ADP + D-4'-Phosphopantothenate (R03018, EC 2.7.1.33). Catalysed by type II pantothenate kinase: PANK1 (106852623), PANK2 (106853147), PANK3 (106853867).
2) D-4'-Phosphopantothenate <=> (R)-4'-Phosphopantothenoyl-L-cysteine. ATP + D-4'-Phosphopantothenate + L-Cysteine <=> AMP + Diphosphate + (R)-4'-Phosphopantothenoyl-L-cysteine (R04230, EC 6.3.2.51). Catalysed by phosphopantothenate---cysteine ligase (ATP): PPCS (106860555).
3) (R)-4'-Phosphopantothenoyl-L-cysteine <=> Pantetheine 4'-phosphate. (R)-4'-Phosphopantothenoyl-L-cysteine <=> Pantetheine 4'-phosphate + CO2 (R03269, EC 4.1.1.36). Catalysed by phosphopantothenoylcysteine decarboxylase: PPCDC (106854978).
4) Pantetheine 4'-phosphate <=> Dephospho-CoA. ATP + Pantetheine 4'-phosphate <=> Diphosphate + Dephospho-CoA (R03035, EC 2.7.7.3). Catalysed by phosphopantetheine adenylyltransferase / dephospho-CoA kinase: COASY (106858618).

Name of this pathway: Metabolic pathways - Sturnus vulgaris (common starling)
KEGG pathway svg01100
